One subsystem of AGORA2 Escherichia coli C 34666, a genome-scale metabolic model of Escherichia coli C 34666, version 2.01: 6 reactions and 22 genes.

- D-Glucose 1-phosphate + GTP + H+ → GDP-glucose + Diphosphate in the cytosol. GTP:alpha-D-glucose-1-phosphate guanylyltransferase, encoded by ECC34666_RS18435 or WP_000011616.1.
- CDP-3,6-dideoxy-D-glucose ⇌ CDP-3,6-dideoxy-D-mannose in the cytosol. CDP-3,6-dideoxy-D-glucose 2-epimerase, encoded by ECC34666_RS23435 or ECC34666_RS03375 or WP_000866670.1 or WP_001598534.1.
- ADP + D-Glucose 1-phosphate + H+ ⇌ ADP alpha-D-glucoside(2-) + phosphate in the cytosol. ADP:glucose-1-phosphate adenylyltransferase, encoded by WP_001090386.1.
- dTTP + D-Glucose 1-phosphate + H+ → dTDP-glucose(2-) + Diphosphate in the cytosol. Glucose-1-Phosphate Thymidylyltransferase (EC 2.7.7.24), encoded by ECC34666_RS00685 or ECC34666_RS03360 or ECC34666_RS12170 or ECC34666_RS21305 or WP_001471777.1 or WP_003959324.1.
- dTDP-glucose(2-) → dTDP-4-dehydro-6-deoxy-alpha-D-glucose(2-) + H2O in the cytosol. DTDPglucose 4, 6-Dehydratase (EC 4.2.1.46), encoded by WP_001226604.1 or ECC34666_RS03365 or ECC34666_RS12160 or WP_001374049.1 or ECC34666_RS00640 or WP_003959334.1 or ECC34666_RS00695.
- ATP + alpha-D-Ribose 5-phosphate ⇌ ADP + H+ + D-Ribose 1,5-bisphosphate in the cytosol. ATP:D-ribose-5-phosphate 1-phosphotransferase, encoded by ECC34666_RS16100 or WP_000068067.1.

Subsystem: Nucleotide sugar metabolism